AGORA2 Enterococcus faecalis ATCC 4200: Pyrimidine synthesis
Organism: Enterococcus faecalis ATCC 4200
22 reactions and 18 genes.

1. Carbamoyl-Phosphate Synthase (Glutamine-Hydrolysing) (CBPS), EC 6.3.5.5
   2 ATP + L-glutamine + H2O + Bicarbonate -> 2 ADP + Carbamoyl phosphate + L-glutamate + 2 H+ + phosphate  (cytosol)
   Genes: 565642.4.2137_1.peg or 565642.4.2138_4.peg

2. aspartate carbamoyltransferase (ASPCT), EC 2.1.3.2
   L-aspartate + Carbamoyl phosphate -> N-Carbamoyl-L-aspartate + H+ + phosphate  (cytosol)
   Genes: 565642.4.2140_5.peg

3. Dihydroorotase (DHORTS), EC 3.5.2.3
   (S)-dihydroorotate + H2O <-> N-Carbamoyl-L-aspartate + H+  (cytosol)
   Genes: 565642.4.2139_6.peg

4. CTP Synthase (Glutamine) (CTPS2), EC 6.3.4.2
   ATP + L-glutamine + H2O + UTP -> ADP + CTP + L-glutamate + 2 H+ + phosphate  (cytosol)
   Genes: 565642.4.2581_19.peg

5. Fumarate dependent DHORD (DHORDfum), EC 1.3.98.1
   (S)-dihydroorotate + Fumarate -> Orotate + Succinate  (cytosol)
   Genes: 565642.4.256_8.peg or 565642.4.577_9.peg

6. Orotidine-5-phosphate pyrophosphate phosphoribosyltransferase (OROTPT), EC 2.4.2.10
   Orotate + 5-Phospho-alpha-D-ribose 1-diphosphate -> Orotidine 5-phosphate + Diphosphate  (cytosol)
   Genes: 565642.4.2133_13.peg

7. Orotidine-5-Phosphate Decarboxylase (OMPDC), EC 4.1.1.23
   H+ + Orotidine 5-phosphate -> CO2 + UMP  (cytosol)
   Genes: 565642.4.2134_14.peg

8. Uridine Kinase (ATP:Uridine) (URIK1), EC 2.7.1.213, 2.7.1.48
   ATP + Uridine -> ADP + H+ + UMP  (cytosol)
   Genes: EFDG_RS10960 or WP_002355702.1

9. cytidine kinase (dCTP:Cytidine) (URIK10), EC 2.7.1.48
   Cytidine + dCTP -> CMP + dCDP + H+  (cytosol)
   Genes: EFDG_RS10960

10. cytidine kinase (dUTP:Cytidine) (URIK11), EC 2.7.1.48
   Cytidine + dUTP -> CMP + dUDP + H+  (cytosol)
   Genes: EFDG_RS10960

11. cytidine kinase (dATP:Cytidine) (URIK12), EC 2.7.1.48
   Cytidine + dATP -> CMP + dADP + H+  (cytosol)
   Genes: EFDG_RS10960

12. cytidine kinase (dGTP:Cytidine) (URIK13), EC 2.7.1.48
   Cytidine + dGTP -> CMP + dGDP + H+  (cytosol)
   Genes: EFDG_RS10960

13. cytidine kinase (dTTP:Cytidine) (URIK14), EC 2.7.1.48
   Cytidine + dTTP -> CMP + dTDP + H+  (cytosol)
   Genes: EFDG_RS10960

14. uridine kinase (GTP:Uridine) (URIK2), EC 2.7.1.48
   GTP + Uridine -> GDP + H+ + UMP  (cytosol)
   Genes: EFDG_RS10960 or WP_002355702.1

15. uridine kinase (ITP:Uridine) (URIK3), EC 2.7.1.48
   ITP(3-) + Uridine -> H+ + IDP(3-) + UMP  (cytosol)
   Genes: EFDG_RS10960 or WP_002355702.1

16. uridine kinase (UTP:Uridine) (URIK4), EC 2.7.1.48
   Uridine + UTP -> H+ + UDP + UMP  (cytosol)
   Genes: EFDG_RS10960

17. uridine kinase (dCTP:Uridine) (URIK5), EC 2.7.1.48
   dCTP + Uridine -> dCDP + H+ + UMP  (cytosol)
   Genes: EFDG_RS10960

18. uridine kinase (dUTP:Uridine) (URIK6), EC 2.7.1.48
   dUTP + Uridine -> dUDP + H+ + UMP  (cytosol)
   Genes: EFDG_RS10960

19. uridine kinase (dATP:Uridine) (URIK7), EC 2.7.1.48
   dATP + Uridine -> dADP + H+ + UMP  (cytosol)
   Genes: EFDG_RS10960

20. uridine kinase (dGTP:Uridine) (URIK8), EC 2.7.1.48
   dGTP + Uridine -> dGDP + H+ + UMP  (cytosol)
   Genes: EFDG_RS10960

21. uridine kinase (dTTP:Uridine) (URIK9), EC 2.7.1.48
   dTTP + Uridine -> dTDP + H+ + UMP  (cytosol)
   Genes: EFDG_RS10960

22. yUMP synthetase (YUMPS), EC 4.2.1.70
   alpha-D-Ribose 5-phosphate + uracil <-> H2O + Pseudouridine 5-phosphate  (cytosol)
   Genes: ((EFDG_RS14180 or EFDG_RS13545) and EFDG_RS16825) or (unknown gene and (EFDG_RS17690 or WP_002357624.1) and unknown genes and EFDG_RS18555 and EFDG_RS10230)